A KEGG organism pathway
Organism: Variovorax sp. YR566 (Prokaryotes > Bacteria > Betaproteobacteria > Variovorax)
Genes are placed on KEGG's reference pathway by orthology. The organism may not use every step.
Only part of this genome's gene assignments is listed here.

Genes:
* uvrB (ACTG4X_14670): excinuclease ABC subunit B [K03702]

This pathway is Nucleotide excision repair - Variovorax sp. YR566.
KEGG pathway vay03420
Class: Genetic Information Processing > Replication and repair

Nucleotide excision repair (NER) is a mechanism to recognize and repair bulky DNA damage caused by compounds, environmental carcinogens, and exposure to UV-light. In humans hereditary defects in the NER pathway are linked to at least three diseases: xeroderma pigmentosum (XP), Cockayne syndrome (CS), and trichothiodystrophy (TTD). The repair of damaged DNA involves at least 30 polypeptides within two different sub-pathways of NER known as transcription-coupled repair (TCR-NER) and global genome repair (GGR-NER). TCR refers to the expedited repair of lesions located in the actively transcribed strand of genes by RNA polymerase II (RNAP II). In GGR-NER the first step of damage recognition involves XPC-hHR23B complex together with XPE complex (in prokaryotes, uvrAB complex). The following steps of GGR-NER and TCR-NER are similar.
